beta-Alanine metabolism in Lactiplantibacillus plantarum
Subsystem of Lactobacillus plantarum strain Nizo2535 (Tjmoutinho/Lactobacillus), a genome-scale metabolic model of Lactiplantibacillus plantarum. It holds 4 reactions and 4 genes.
The model file names no subsystems; reactions are grouped by the subsystem or pathway that their identifiers have in BiGG, VMH, KEGG or MetaCyc, so a group may be only a fragment of its pathway.

reaction | equation | compartment | EC | gene rule | PMID
rxn00658_c: N-Acetyl-beta-alanine amidohydrolase | H2O + N-Acetyl-beta-alanine <-> Acetate + beta-Alanine | cytosol | 3.5.1.21 | 1590_._207_._peg_._1851 | -
rxn00653_c: 3-aminopropanal:NAD+ oxidoreductase | NADH + 2 H+ + beta-Alanine <-> H2O + NAD + 3-Aminopropanal | cytosol | 1.2.1.-, 1.2.1.19, 1.2.1.3 | 1590_._207_._peg_._420 | -
rxn02182_c: beta-alanyl-CoA ammonia-lyase (acryloyl-CoA-forming) | beta-Alanyl-CoA <-> NH3 + Acrylyl-CoA | cytosol | 4.3.1.6 | 1590_._207_._peg_._878 | -
rxn00346_c: L-aspartate 1-carboxy-lyase (beta-alanine-forming) | L-Aspartate + H+ -> CO2 + beta-Alanine | cytosol | 4.1.1.11, 4.1.1.15 | 1590_._207_._peg_._2488 | -